2-methylcitrate cycle I in an organism or community that the file does not name
Subsystem of output_pathwaytools_ec042 (PaulineGHG/aucomana), a genome-scale metabolic model of an organism or community that the file does not name. It holds 4 reactions and 4 genes.

1. methylisocitrate lyase (METHYLISOCITRATE-LYASE-RXN)
   (2R,3S)-2-methylisocitrate <=> succinate + pyruvate  (cytosol)
   Genes: EC042_0367

2. propionate--coA ligase (PROPIONATE--COA-LIGASE-RXN)
   coenzyme A + propanoate + ATP => propanoyl-CoA + diphosphate + AMP  (cytosol)
   Genes: EC042_0371

3. 2-methylcitrate synthase (2-METHYLCITRATE-SYNTHASE-RXN)
   propanoyl-CoA + H2O + oxaloacetate <=> (2S,3S)-2-methylcitrate + coenzyme A + H+  (cytosol)
   Genes: EC042_0369

4. 2-methylcitrate dehydratase (2-METHYLCITRATE-DEHYDRATASE-RXN)
   (2S,3S)-2-methylcitrate <=> cis-2-methylaconitate + H2O  (cytosol)
   Genes: EC042_0370